Reactions with no subsystem in Mycoplasmoides pneumoniae FH
Subsystem of 722438.5 (emmamglass/PATHGENN), a genome-scale metabolic model of Mycoplasmoides pneumoniae FH. It holds 63 reactions and 20 genes.
The model names genes by KEGG entries, such as mpj:MPNE_0452. These are probably homologs, not this organism's own genes.

- Dihydrolipoamide + NAD <-> Lipoamide + NADH + H+ in the cytosol. Dihydrolipoamide Dehydrogenase (EC 1.8.1.4), encoded by mpj:MPNE_0452.
- Pyruvate + H+ + Lipoamide -> S-Acetyldihydrolipoamide + CO2 in the cytosol. PYRUVATEDECARB-RXN (EC 1.2.4.1), encoded by mpn:MPN393 or mpn:MPN392.
- H2O + Adenosine 3-5-bisphosphate -> Phosphate + AMP in the cytosol. 3'(2'),5'-BISPHOSPHATE-NUCLEOTIDASE-RXN (EC 3.1.3.7), encoded by dat:HRM2_10850 or mpn:MPN549 or mpn:MPN140.
- Adenylylselenate + ATP <-> 3'-Phosphoadenylylselenate + ADP + H+ in the cytosol. ATP:adenylylsulfate 3'-phosphotransferase (EC 2.7.1.25), encoded by noa:BKM31_10935 or alus:STSP2_01044 or bsym:CIT39_26695 or ppse:BN5_3491.
- Monocarboxylic acid amide + H2O <-> NH3 + Carboxylic acid in the cytosol. Monocarboxylic acid amide amidohydrolase (EC 3.5.1.4), encoded by lagg:B0E33_10030.
- Vitamin K + NADH + H+ <-> Reduced Vitamin K + NAD in the cytosol. NADH:(quinone-acceptor) oxidoreductase (EC 1.6.5.2), encoded by smd:Smed_3499.
- tRNA uridine + C15812 + ATP <-> tRNA containing s2U + C15811 + PPi + AMP in the cytosol. [enzyme]-S-sulfanylcysteine:tRNA-uridine sulfurtransferase(ATP-hydrolysing) (EC 2.8.1.4), encoded by mpn:MPN422.
- D-Glucuronyl-N-acetyl-1,3-beta-D-galactosaminylproteoglycan + UDP-N-acetyl-D-galactosamine <-> N-Acetyl-beta-D-galactosaminyl-1,4-beta-D-glucuronyl-N-acetyl-1,3- beta-D-galactosaminylproteoglycan + UDP in the cytosol. Udp-N-Acetyl-D-Galactosamine:D-Glucuronyl-N-Acetyl-1,3-Beta-D-Galactosaminylproteoglycan Beta-1,4-N-Acetylgalactosaminyltransferase (EC 2.4.1.175), encoded by pmu:PM0775.
- N-Acetyl-beta-D-galactosaminyl-(1->4)-beta-D- glucuronosylproteoglycan + UDPglucuronate <-> beta-D-Glucuronosyl-(1->3)-N-acetyl-beta-D-galactosaminyl-(1->4)- beta-D-glucuronosylproteoglycan + UDP in the cytosol. Alpha-D-Glucuronate:N-Acetyl-Beta-D-Galactosaminyl-(1->4)-Beta-D-Glucuronosyl-Proteoglycan 3-Beta-Glucuronosyltransferase (EC 2.4.1.226), encoded by pmu:PM0775.
- Selenomethionine + H2O + ATP <-> Se-Adenosylselenomethionine + Phosphate + PPi + H+ in the cytosol. Atp:L-Selenomethione S-Adenosyltransferase (EC 2.5.1.6), encoded by mpn:MPN060.
- dTDPglucose <-> dTDP-galactose in the cytosol. dTDPglucose 4-epimerase (EC 5.1.3.2), encoded by mpn:MPN257.
- NADH + H+ + Oxidized glutathione <-> NAD + 2 GSH in the cytosol. glutathione-disulfide reductase (EC 1.8.1.7), encoded by cat:CA2559_02575.
- Purine + Ribose 1-phosphate -> Nebularine + Phosphate in the cytosol. Purine-Nucleoside:Phosphate Ribosyltransferase (EC 2.4.2.1), encoded by mpm:MPNA0620.
- UDP-L-arabinofuranose <-> UDP-L-arabinose in the cytosol. Os03g0599800 protein (EC 5.4.99.30), encoded by mpm:MPNA2780.
- H2O [extracellular] + 2 K+ [extracellular] + 3 Na+ [extracellular] + ATP [cytosol] <-> 2 K+ [cytosol] + 3 Na+ [cytosol] + ADP [cytosol] + Phosphate [cytosol] + H+ [cytosol]. Sodium Pump (EC 3.6.3.9, 7.2.2.l), no gene assigned.
- CDP-1,2-dihexadecanoylglycerol + H2O <-> 1,2-dihexadecanoyl-sn-glycerol 3-phosphate + CMP + H+ in the cytosol. CDP-Diacylglycerol pyrophostatase (n-C16:0) (EC 3.6.1.26), no gene assigned.
- 1,2-Diacyl-sn-glycerol dihexadecanoyl + ATP <-> ADP + 1,2-dihexadecanoyl-sn-glycerol 3-phosphate in the cytosol. diacylglycerol kinase (n-C16:0) (EC 2.7.1.107), no gene assigned.
- Palmitoyl-CoA + 1-hexadecanoyl-sn-glycerol 3-phosphate <-> CoA + 1,2-dihexadecanoyl-sn-glycerol 3-phosphate in the cytosol. palmitoyl-1-acylglycerol-3-phosphate O-acyltransferase (EC 2.3.1.51), no gene assigned.
- 2-Aceto-2-hydroxybutanoate + NADPH + H+ <-> 3MOP + H2O + NADP in the cytosol. Lumped Isoleucine Synthesis (EC 1.1.1.86, 4.2.1.9), no gene assigned.
- L-Methionine + 3MOP <-> L-Isoleucine + 4-methylthio 2-oxobutyrate in the cytosol. Aminotransferase, no gene assigned.
- 0.5 L-Alanine + 0.5 L-Asparagine + 0.05 L-Histidine + 0.5 L-Isoleucine + 0.5 L-Leucine + 0.5 L-Lysine + 0.5 L-Threonine + 0.05 L-Tryptophan + 0.5 L-Valine + 0.25 L-Arginine + 0.5 L-Aspartate + 0.05 L-Cysteine + 0.25 L-Glutamine + 0.5 L-Glutamate + 0.5 Glycine + 0.25 L-Methionine + 0.5 L-Phenylalanine + 0.25 L-Proline + 0.5 L-Serine + 0.25 L-Tyrosine + H2O + 20 ATP -> Protein biosynthesis + 20 ADP + 20 Phosphate in the cytosol. Protein biosynthesis, no gene assigned.
- 0.4 Protein biosynthesis + 0.15 RNA transcription + 0.05 DNA replication + 0.05 Lipid + 0.2 Cofactor Pool + 20 H2O + 20 ATP -> Biomass + 20 ADP + 20 Phosphate in the cytosol. Biomass Reaction, no gene assigned.
- 0.5 CTP + 0.5 UTP + 2 ATP + 0.5 GTP + H2O -> RNA transcription + 2 ADP + 2 Phosphate + PPi in the cytosol. RNA transcription, no gene assigned.
- O2 + Palmitoyl-CoA + NADPH + 2 H+ <-> Hexadecenoyl-CoA + 2 H2O + NADP in the cytosol. Palmitoyl-CoA desaturase (n-C16:0CoA -> n-C16:1CoA), no gene assigned.
- 7 H2O + 7 NAD + NADPH + 7 O2 + 7 CoA + Hexadecenoyl-CoA <-> 7 NADH + NADP + 8 Acetyl-CoA + 7 H2O2 + 7 H+ in the cytosol. Fatty acid oxidation (double bond on even num. carbon), peroxisomal, no gene assigned.
- Carnitine + Acetyl-CoA <-> O-Acetylcarnitine + CoA in the cytosol. Carnitine O-Acetyltransferase (EC 2.3.1.7), encoded by mpn:MPN114.
- Tetradecenoyl-CoA + 6 H2O + 6 NAD + NADPH + 6 O2 + 6 CoA <-> 6 NADH + NADP + 7 Acetyl-CoA + 6 H2O2 + 6 H+ in the cytosol. fatty acid oxidation (double bonds on even num. carbon), peroxisomal, no gene assigned.
- 0.005 BIOT + 0.005 Pyridoxol + 0.005 Mn2+ + 0.005 Ca2+ + 0.005 Fe2+ + 0.005 PAN + 0.005 Folate + 0.005 Nicotinamide + 0.005 ABEE + 0.005 Riboflavin + 0.005 Thiamin + 0.005 Co2+ + 0.005 Mg + 0.005 Na+ + 0.005 K+ + 0.005 Cl- + 0.005 Acetyl-CoA + 0.0005 CoA + 0.0005 FAD + 0.005 NAD + 0.005 NADH + 0.005 NADP + 0.005 NADPH + 0.005 ATP + 0.005 ADP + 0.5 Phosphate + 0.005 PPi + 0.005 GTP + 0.005 GDP -> Cofactor Pool in the cytosol. Cofactor Pool, no gene assigned.
- octadecenoate + 8 H2O + ATP + 8 NAD + 9 CoA + 7 FAD <-> 8 NADH + PPi + AMP + 9 Acetyl-CoA + 9 H+ + 7 FADH2 in the cytosol. Fatty acid oxidation (octadecenoate), no gene assigned.
- 8 H2O + 8 NAD + NADPH + 8 O2 + 8 CoA + Octadecenoyl-CoA <-> 8 NADH + NADP + 9 Acetyl-CoA + 8 H2O2 + 8 H+ in the cytosol. Fatty acid oxidation (double bond on even num. carbon), peroxisomal, no gene assigned.
- CDP-1,2-ditetradecanoylglycerol + H2O <-> 1,2-ditetradecanoyl-sn-glycerol 3-phosphate + CMP + H+ in the cytosol. CDP-Diacylglycerol pyrophostatase (n-C14:0) (EC 3.6.1.26), no gene assigned.
- Myristoyl-CoA + 1-tetradecanoyl-sn-glycerol 3-phosphate + H+ <-> CoA + 1,2-ditetradecanoyl-sn-glycerol 3-phosphate in the cytosol. myristoyl-1-acylglycerol-3-phosphate O-acyltransferase (EC 2.3.1.51), no gene assigned.
- 1,2-Diacyl-sn-glycerol ditetradecanoyl + ATP <-> ADP + 1,2-ditetradecanoyl-sn-glycerol 3-phosphate in the cytosol. diacylglycerol kinase (n-C14:0) (EC 2.7.1.107), no gene assigned.
- 12 Reduced-ferredoxins + 40 H2O + 40 ATP + N2 <-> 3 H2 + 12 Oxidized-ferredoxins + 40 ADP + 40 Phosphate + 2 NH3 + 26 H+ in the cytosol. rxn41598_c (EC 1.18.6.2), no gene assigned.
- strcoa + 1-octadecanoyl-sn-glycerol 3-phosphate + H+ <-> 1,2-dioctadecanoyl-sn-glycerol 3-phosphate + CoA in the cytosol. stearoyl-1-acylglycerol-3-phosphate O-acyltransferase (EC 2.3.1.51), no gene assigned.
- cardiolipin tetraoctadecanoyl + H2O <-> 1,2-dioctadecanoyl-sn-glycerol 3-phosphate + Phosphatidylglycerol dioctadecanoyl in the cytosol. cardiolipin hydrolase (periplasm, n-C18:0), no gene assigned.
- 0.005 Phosphatidylglycerophosphate ditetradecanoyl + 0.005 Phosphatidylglycerophosphate dihexadecanoyl + 0.005 Phosphatidylglycerol dioctadecanoyl + 0.005 Diglucosyl-1,2 dipalmitoylglycerol + 0.005 Monoglucosyl-1,2 dipalmitoylglycerol + 0.005 Diglucosyl-1,2 dimyristoylglycerol + 0.005 Monoglucosyl-1,2 dimyristoylglycerol -> Lipid in the cytosol. Lipid composition, no gene assigned.
- 2 Phosphatidylglycerol dioctadecanoyl <-> Glycerol + cardiolipin tetraoctadecanoyl in the cytosol. cardiolipin synthase (periplasmic, n-C18:0), no gene assigned.
- Glycerol-3-phosphate + Myristoyl-CoA <-> CoA + 1-tetradecanoyl-sn-glycerol 3-phosphate in the cytosol. myristoyl-glycerol-3-phosphate O-acyltransferase (EC 2.3.1.15), no gene assigned.
- NADPH + O2 + 2 H+ + strcoa <-> Octadecenoyl-CoA + 2 H2O + NADP in the cytosol. stearoyl-CoA desaturase (n-C18:0CoA -> n-C18:1CoA), no gene assigned.
- ATP + CoA + octadecenoate <-> PPi + AMP + Octadecenoyl-CoA in the cytosol. fatty-acid--CoA ligase (octadecenoate), no gene assigned.
- ADP + GTP + H+ <-> H2O + Phosphate + AppppA in the cytosol. 5',5'''-P-1,P-4-tetraphosphate phosphorylase, no gene assigned.
- APS + trdrd <-> Sulfite + AMP + H+ + trdox in the cytosol. Amp,Sulfite:Thioredoxin-Disulfide Oxidoreductase(Adenosine-5'-Phosphosulfate-Forming) (EC 1.8.4.10), no gene assigned.
- 3 H2O + NADP + H2S <-> NADPH + 5 H+ + Sulfite in the cytosol. Hydrogen Sulfide Nadp Oxidoreductase, no gene assigned.
- ABEE + O2 + 2 H+ + NADH-P-OR-NOP <-> H2O + CO2 + p-Aminophenol + NAD(P)+ in the cytosol. 4-Aminobenzoate Hydroxylase (EC 1.14.13.27), no gene assigned.
- 2 NO + 2 O2 + NADH-P-OR-NOP <-> H+ + 2 Nitrate + NAD(P)+ in the cytosol. Nitric Oxide,Nad(P)H:Oxygen Oxidoreductase (EC 1.14.12.17), no gene assigned.
- dATP + 0.5 dCTP + TTP + 0.5 dGTP + 4 ATP + H2O -> DNA replication + 4 ADP + 4 Phosphate + PPi in the cytosol. DNA replication, no gene assigned.
- H+ + Glycerol-3-phosphate + Palmitoyl-CoA <-> 1-hexadecanoyl-sn-glycerol 3-phosphate + CoA in the cytosol. Glycerol-3-Phosphate: Acyl-Coa Acyltransferase (16:0) (EC 2.3.1.15), no gene assigned.
- NADPH + O2 + 2 H+ + Myristoyl-CoA <-> 2 H2O + NADP + Tetradecenoyl-CoA in the cytosol. Myristicoyl-CoA desaturase (n-C14:0CoA -> n-C14:1CoA), no gene assigned.
- 2 O2 + H2S -> Sulfate + H+ in the cytosol. Hydrogen sulfide oxidation, no gene assigned.
- 3 H2O + 3 NADPH + Selenide <-> 3 NADP + 10 H+ + Selenite in the cytosol. Hydrogen selenide:NADP+ oxidoreductase (EC 1.8.1.2), no gene assigned.
- 3 H2O + Selenide + 6 Oxidizedferredoxin <-> 7 H+ + Selenite + 6 Reducedferredoxin in the cytosol. Hydrogen-sulfide:ferredoxin oxidoreductase (EC 1.8.7.1), no gene assigned.
- 7 Reducedferredoxin + 10 2-Oxoglutarate + 10 L-Glutamine + 20 H+ <-> 7 Oxidizedferredoxin + 20 L-Glutamate in the cytosol. L Glutamate Ferredoxin Oxidoreductase Transaminating, no gene assigned.
- Glycerol-3-phosphate + CDP-1,2-ditetradecanoylglycerol <-> CMP + Phosphatidylglycerophosphate ditetradecanoyl in the cytosol. Phosphatidylglycerol synthase (n-C14:0) (EC 2.7.8.5), no gene assigned.
- 5-Methyltetrahydrofolate + H2O -> 4 H+ + 10-Formyltetrahydrofolate in the cytosol. Methenyltetrahydrofolate cyclohydrolase (EC 3.5.4.9), no gene assigned.
- ProtoporphyrinogenIX <-> 6 H+ + Protoporphyrin in the cytosol. protoporphyrinogen oxidase anaerobic, no gene assigned.
- UDP-glucose + 1,2-Diacyl-sn-glycerol dihexadecanoyl <-> UDP + Monoglucosyl-1,2 dipalmitoylglycerol in the cytosol. palmitoyl-UDP-glucosyltransferase (monoglucosyl), no gene assigned.
- UDP-glucose + Monoglucosyl-1,2 dipalmitoylglycerol <-> UDP + Diglucosyl-1,2 dipalmitoylglycerol in the cytosol. palmitoyl-UDP-glucosyltransferase (diglucosyl), no gene assigned.
- Homocitrate <-> Homoisocitrate in the cytosol. (R)-2-hydroxybutane-1,2,4-tricarboxylate hydro-lyase [(1R,2S)-1-hydroxybutane-1,2,4-tricarboxylate-forming] (EC 4.2.1.114), no gene assigned.
- UDP-glucose + 1,2-Diacyl-sn-glycerol ditetradecanoyl <-> UDP + Monoglucosyl-1,2 dimyristoylglycerol in the cytosol. myristoyl-UDP-glucosyltransferase (monoglucosyl), no gene assigned.
- Monoglucosyl-1,2 dimyristoylglycerol + UDP-glucose <-> Diglucosyl-1,2 dimyristoylglycerol + UDP in the cytosol. myristoyl-UDP-glucosyltransferase (diglucosyl), no gene assigned.
- Glycerol-3-phosphate + CDP-1,2-dihexadecanoylglycerol <-> CMP + Phosphatidylglycerophosphate dihexadecanoyl in the cytosol. Phosphatidylglycerol synthase (n-C16:0) (EC 2.7.8.5), no gene assigned.
- 4 O2 + 2 L-Arginine + 4 H+ + 3 Reduced-flavodoxins <-> 4 H2O + 2 Citrulline + 2 NO + 3 Oxidized-flavodoxins in the cytosol. rxn40643_c (EC 1.14.14.47), no gene assigned.